Alternate Carbon Metabolism in Marinobacter salarius
Subsystem of KBase model GCF_000831005.1, a genome-scale metabolic model of Marinobacter salarius. It holds 4 reactions and 1 gene.
The model file names no subsystems; reactions are grouped by the subsystem or pathway that their identifiers have in BiGG, VMH, KEGG or MetaCyc, so a group may be only a fragment of its pathway.

1. Glycolate oxidase (rxn08655_c0)
   Glycolate + Ubiquinone-8 <=> Glyoxalate + Ubiquinol-8  (cytosol)
   Genes: AU15_RS10730

2. Glycolate oxidase (rxn08656_c0)
   Glycolate + Menaquinone 8 => Glyoxalate + Menaquinol 8  (cytosol)
   Genes: AU15_RS10730

3. Glycolate oxidase (rxn08657_c0)
   Glycolate + 2-Demethylmenaquinone 8 => Glyoxalate + 2-Demethylmenaquinol 8  (cytosol)
   Genes: AU15_RS10730

4. UDP-N-acetyl-D-glucosamine pyrophosphohydrolase (periplasm) (rxn09341_c0), EC 3.6.1.45
   2 H+ + UMP + N-Acetyl-D-glucosamine1-phosphate => H2O + UDP-N-acetylglucosamine  (cytosol)